1531429.0 (lanl/friendlyNets): Porphyrin and chlorophyll metabolism
Organism: Berryella intestinalis
29 reactions and 19 genes.
The model file names no subsystems; reactions are grouped by the subsystem or pathway that their identifiers have in BiGG, VMH, KEGG or MetaCyc, so a group may be only a fragment of its pathway.

1. 5-aminolevulinate hydro-lyase (adding 5-aminolevulinate and cyclizing; porphobilinogen-forming) (rxn00029_c0), EC 4.2.1.24
   2 5-Aminolevulinate -> 2 H2O + H+ + Porphobilinogen  (cytosol)
   Genes: AJC11459.1

2. porphobilinogen:(4-[2-carboxyethyl]-3-[carboxymethyl]pyrrol-2-yl)methyltransferase (hydrolysing) (rxn00060_c0), EC 2.5.1.61, 4.3.1.8
   4 Porphobilinogen + H2O -> Hydroxymethylbilane + 4 NH3  (cytosol)
   Genes: AJC11458.1

3. Hydroxymethylbilane hydro-lyase(cyclizing) (rxn02264_c0), EC 4.2.1.75
   Hydroxymethylbilane -> UroporphyrinogenIII + H2O  (cytosol)

4. S-Adenosyl-L-methionine:uroporphyrin-III C-methyltransferase (rxn02287_c0), EC 2.1.1.107
   2 S-Adenosyl-L-methionine + UroporphyrinogenIII -> 2 S-Adenosyl-homocysteine + H+ + Precorrin 2  (cytosol)

5. precorrin-3B C17-methyltransferase (rxn04047_c0), EC 2.1.1.131
   Cobalt-precorrin 3 + S-Adenosyl-L-methionine <-> Cobalt-precorrin 4 + S-Adenosyl-homocysteine  (cytosol)
   Genes: AJC12186.1

6. rxn07588 (rxn07588_c0), EC 2.1.1.-, 2.1.1.132
   Cobalt-precorrin 6B + S-Adenosyl-L-methionine <-> Cobalt-precorrin 7 + S-Adenosyl-homocysteine + H+  (cytosol)
   Genes: AJC12184.1

7. S-adenosyl-L-methionine:cobalt-factor-II C20-methyltransferase (rxn14270_c0), EC 2.1.1.151
   S-Adenosyl-L-methionine + Cobalt-precorrin 2 <-> Cobalt-factor III + S-Adenosyl-homocysteine + H+  (cytosol)
   Genes: AJC12179.1

8. S-Adenosyl-L-methionine:uroporphyrin-III C-methyltransferase (rxn02774_c0), EC 1.3.1.76
   Precorrin 2 + NAD -> NADH + 2 H+ + Sirohydrochlorin  (cytosol)

9. sirohydrochlorin cobalt-lyase (rxn04045_c0), EC 4.99.1.3
   Co2+ + Sirohydrochlorin <-> Cobalt-precorrin 2 + 2 H+  (cytosol)
   Genes: AJC11746.1

10. S-Adenosyl-L-methionine:uroporphyrin-III C-methyltransferase (rxn02056_c0), EC 4.99.1.4
   Sirohydrochlorin + Fe2+ -> 2 H+ + Siroheme  (cytosol)

11. (S)-4-Amino-5-oxopentanoate 4,5-aminomutase (rxn01629_c0), EC 5.4.3.8
   5-Aminolevulinate <-> L-Glutamate1-semialdehyde  (cytosol)
   Genes: AJC11460.1

12. L-glutamate-semialdehyde: NADP+ oxidoreductase(L-glutamyl-tRNA(Glu)-forming) (rxn06591_c0), EC 1.2.1.70
   NADPH + H+ + L-Glutamyl-tRNA-Glu <-> NADP + L-Glutamate1-semialdehyde + tRNA-Glu  (cytosol)
   Genes: AJC12066.1

13. L-Glutamate:tRNA(Glu) ligase (AMP-forming) (rxn06937_c0), EC 6.1.1.17, 6.1.1.24
   tRNA-Glu + ATP + L-Glutamate -> L-Glutamyl-tRNA-Glu + PPi + AMP + H+  (cytosol)
   Genes: AJC12404.1 or AJC12404.1

14. adenosylcobyric acid synthase (glutamine-hydrolysing) (rxn03540_c0), EC 6.3.5.10
   Adenosyl cobyrinate diamide + 4 H2O + 4 ATP + 4 L-Glutamine -> 4 ADP + 4 Phosphate + 4 L-Glutamate + 4 H+ + Adenosylcobyric acid  (cytosol)
   Genes: AJC12181.1

15. adenosylcobyric acid:(R)-1-aminopropan-2-yl phosphate ligase (rxn04384_c0), EC 6.3.1.10
   (R)-1-Aminopropan-2-yl phosphate + Adenosylcobyric acid + ATP -> Adenosyl cobinamide phosphate + ADP + Phosphate + H+  (cytosol)
   Genes: AJC12182.1

16. Adenosyl cobinamide phosphate guanyltransferase (rxn03537_c0), EC 2.7.7.62
   GTP + Adenosyl cobinamide phosphate -> Adenosylcobinamide-GDP + PPi + H+  (cytosol)
   Genes: AJC12189.1

17. Adenosylcobalamin 5'-phosphate synthase (rxn03538_c0), EC 2.7.8.26
   alpha-Ribazole + Adenosylcobinamide-GDP -> H+ + GMP + Calomide  (cytosol)

18. adenosylcobyric acid:(R)-1-aminopropan-2-ol ligase (ADP-forming) (rxn05054_c0), EC 6.3.1.10
   1-Aminopropan-2-ol + ATP + Adenosylcobyric acid -> ADP + Phosphate + H+ + Adenosyl cobinamide  (cytosol)
   Genes: AJC12182.1

19. Adenosyl cobinamide kinase (rxn03536_c0), EC 2.7.1.156
   Adenosyl cobinamide + ATP -> ADP + H+ + Adenosyl cobinamide phosphate  (cytosol)
   Genes: AJC12189.1

20. rxn04413 (rxn04413_c0), EC 2.7.1.156
   GTP + Adenosyl cobinamide -> GDP + H+ + Adenosyl cobinamide phosphate  (cytosol)
   Genes: AJC12189.1

21. precorrin-8X methylmutase (rxn04052_c0), EC 5.4.1.2, 5.4.99.60
   Cobalt-precorrin 8 + 2 H+ <-> Cobyrinate  (cytosol)
   Genes: AJC12180.1

22. cobyrinate:L-glutamine amido-ligase (ADP-forming) (rxn06979_c0), EC 6.3.5.11
   2 H2O + 2 ATP + 2 L-Glutamine + Cobyrinate -> Cob(II)yrinate diamide + 2 ADP + 2 Phosphate + 2 L-Glutamate + 2 H+  (cytosol)
   Genes: AJC12053.1 or AJC12183.1

23. cobalt-precorrin 5A acylhydrolase (rxn07586_c0), EC 3.7.1.12
   Cobalt-precorrin 5 + H2O <-> Acetaldehyde + Cobalt-precorrin 5B  (cytosol)
   Genes: AJC12187.1

24. S-Adenosyl-L-methionine:1-precorrin-6Y C5,15-methyltransferase (C-12-decarboxylating) (rxn03491_c0), EC 2.1.1.132
   Precorrin 6B + 2 S-Adenosyl-L-methionine -> Precorrin 8 + CO2 + 2 S-Adenosyl-homocysteine + 2 H+  (cytosol)
   Genes: AJC12184.1 or AJC12184.1

25. Nicotinate-nucleotide:dimethylbenzimidazole phospho-D-ribosyltransferase (rxn02897_c0), EC 2.4.2.21
   Dimethylbenzimidazole + Nicotinate ribonucleotide <-> alpha-Ribazole 5'-phosphate + H+ + Niacin  (cytosol)
   Genes: AJC12188.1

26. alpha-ribazole 5-phosphate phosphatase (rxn03150_c0), EC 3.1.3.73
   H2O + alpha-Ribazole 5'-phosphate -> alpha-Ribazole + Phosphate  (cytosol)

27. precorrin-6Y:NADP+ oxidoreductase (rxn03492_c0), EC 1.3.1.54
   NADP + Precorrin 6B <-> Precorrin 6A + NADPH + H+  (cytosol)
   Genes: AJC12185.1

28. protoheme ferro-lyase (protoporphyrin-forming) (rxn00224_c0), EC 4.99.1.1
   Protoporphyrin + Fe2+ <-> Heme + 2 H+  (cytosol)
   Genes: AJC11907.1

29. ATP:cobinamide Cobeta-adenosyltransferase (rxn05029_c0), EC 2.5.1.17
   ATP + H+ + Cobinamide -> Triphosphate + Adenosyl cobinamide  (cytosol)